EMBL GEMs Pantoea agglomerans C410P1: Arginine and proline metabolism
Organism: Pantoea agglomerans C410P1
38 reactions and 39 genes.
The model file names no subsystems; reactions are grouped by the subsystem or pathway that their identifiers have in BiGG, VMH, KEGG or MetaCyc, so a group may be only a fragment of its pathway.

1. Acetylornithine deacetylase, EC 3.5.1.16
   N2-Acetyl-L-ornithine + H2O -> Acetate + Ornithine  (cytosol)
   Genes: WP_031591839.1

2. Ornithine carbamoyltransferase, EC 2.1.3.3
   Carbamoyl phosphate + Ornithine <-> L-Citrulline + H+ + Phosphate  (cytosol)
   Genes: WP_069025753.1

3. Argininosuccinate synthase, EC 6.3.4.5
   L-Aspartate + ATP + L-Citrulline -> AMP + N(omega)-(L-Arginino)succinate + H+ + Diphosphate  (cytosol)
   Genes: I6L77_RS03320 [WP_022624925_1] or WP_031591837.1

4. Argininosuccinate lyase, EC 4.3.2.1
   N(omega)-(L-Arginino)succinate <-> L-Arginine + Fumarate  (cytosol)
   Genes: WP_031591837.1

5. Arginine decarboxylase, EC 4.1.1.19
   L-Arginine + H+ -> Agmatine + CO2  (cytosol)
   Genes: speA [WP_010248849_1]

6. Agmatinase, EC 3.5.3.11
   Agmatine + H2O -> Putrescine + Urea  (cytosol)
   Genes: WP_010248847.1

7. Putrescine Transaminase, EC 2.6.1.82
   2-Oxoglutarate + Putrescine -> 4-Aminobutanal + L-Glutamate  (cytosol)

8. Aminobutyraldehyde dehydrogenase, EC 1.2.1.3
   4-Aminobutanal + H2O + NAD+ -> 4-Aminobutanoate + 2 H+ + NADH  (cytosol)
   Genes: WP_031591249.1

9. 4-aminobutyrate transaminase, EC 2.6.1.19
   4-Aminobutanoate + 2-Oxoglutarate -> L-Glutamate + Succinic semialdehyde  (cytosol)
   Genes: WP_010670905.1 or WP_069026832.1

10. N-acetylglutamate synthase, EC 2.3.1.1
   Acetyl-CoA + L-Glutamate -> N-Acetyl-L-glutamate + CoA + H+  (cytosol)
   Genes: argA [WP_010248624_1]

11. Acetylglutamate kinase, EC 2.7.2.8
   N-Acetyl-L-glutamate + ATP -> N-Acetyl-L-glutamyl 5-phosphate + ADP  (cytosol)
   Genes: WP_069025509.1

12. N-acetyl-g-glutamyl-phosphate reductase, EC 1.2.1.38
   N-Acetyl-L-glutamate 5-semialdehyde + NADP+ + Phosphate <-> N-Acetyl-L-glutamyl 5-phosphate + H+ + NADPH  (cytosol)
   Genes: WP_031591838.1

13. Acetylornithine transaminase, EC 2.6.1.11
   N2-Acetyl-L-ornithine + 2-Oxoglutarate <-> N-Acetyl-L-glutamate 5-semialdehyde + L-Glutamate  (cytosol)
   Genes: WP_031593893.1 or WP_069026144.1

14. N-acetylornithine deacetylase
   N-Acetyl-L-glutamate 5-semialdehyde + H2O -> Acetate + L-Glutamate 5-semialdehyde  (cytosol)
   Genes: WP_031591839.1

15. L-glutamate 5-semialdehyde dehydratase (spontaneous)
   L-Glutamate 5-semialdehyde -> 1-Pyrroline-5-carboxylate + H+ + H2O  (cytosol)
   Genes: none (spontaneous)

16. Pyrroline-5-carboxylate reductase, EC 1.5.1.2
   1-Pyrroline-5-carboxylate + 2 H+ + NADPH -> NADP+ + L-Proline  (cytosol)
   Genes: WP_031590347.1

17. Glutamate 5-kinase, EC 2.7.2.11
   ATP + L-Glutamate -> ADP + L-Glutamate 5-phosphate  (cytosol)
   Genes: WP_069025862.1

18. Glutamate-5-semialdehyde dehydrogenase, EC 1.2.1.41
   L-Glutamate 5-phosphate + H+ + NADPH -> L-Glutamate 5-semialdehyde + NADP+ + Phosphate  (cytosol)
   Genes: WP_069025863.1

19. 2-keto-4-methylthiobutyrate transamination, EC 2.6.1.5, 2.6.1.57
   L-Glutamate + 2-keto-4-methylthiobutyrate -> 2-Oxoglutarate + L-Methionine  (cytosol)
   Genes: gsiC [WP_010254376_1] or WP_039392122.1

20. Succinylornithine transaminase, EC 2.6.1.81
   2-Oxoglutarate + N2-Succinyl-L-ornithine -> L-Glutamate + N2-Succinyl-L-glutamate 5-semialdehyde  (cytosol)
   Genes: WP_031593893.1 or WP_069026144.1 or WP_069026147.1

21. Succinylglutamic semialdehyde dehydrogenase, EC 1.2.1.71
   H2O + NAD+ + N2-Succinyl-L-glutamate 5-semialdehyde -> 2 H+ + NADH + N2-Succinyl-L-glutamate  (cytosol)
   Genes: WP_069026146.1

22. Succinylglutamate desuccinylase, EC 3.5.1.96
   H2O + N2-Succinyl-L-glutamate -> L-Glutamate + Succinate  (cytosol)
   Genes: WP_031590492.1

23. Succinate-semialdehyde dehydrogenase (NAD), EC 1.2.1.24
   H2O + NAD+ + Succinic semialdehyde -> 2 H+ + NADH + Succinate  (cytosol)
   Genes: I6L77_RS14525 [WP_033771306_1] or WP_069025140.1 or WP_069026881.1

24. Succinate-semialdehyde dehydrogenase (NADP), EC 1.2.1.79
   H2O + NADP+ + Succinic semialdehyde -> 2 H+ + NADPH + Succinate  (cytosol)
   Genes: I6L77_RS14525 [WP_033771306_1] or WP_069025140.1 or WP_069026881.1

25. Spermidine synthase, EC 2.5.1.16
   S-Adenosylmethioninamine + Putrescine -> 5-Methylthioadenosine + H+ + Spermidine  (cytosol)
   Genes: speE [WP_010253980_1]

26. Methylthioadenosine nucleosidase, EC 3.2.2.9
   5-Methylthioadenosine + H2O -> 5-Methylthio-D-ribose + Adenine  (cytosol)
   Genes: WP_069025841.1

27. 5-methylthioribose kinase, EC 2.7.1.100
   5-Methylthio-D-ribose + ATP -> ADP + H+ + 5-Methylthio-5-deoxy-D-ribose 1-phosphate  (cytosol)
   Genes: WP_064704545.1

28. 5-methylthioribose-1-phosphate isomerase, EC 5.3.1.23
   5-Methylthio-5-deoxy-D-ribose 1-phosphate <-> 5-Methylthio-5-deoxy-D-ribulose 1-phosphate  (cytosol)
   Genes: WP_069025859.1

29. 5-Methylthio-5-deoxy-D-ribulose 1-phosphate dehydratase, EC 4.2.1.109
   5-Methylthio-5-deoxy-D-ribulose 1-phosphate -> H2O + 2,3-diketo-5-methylthio-1-phosphopentane  (cytosol)
   Genes: WP_010255165.1

30. 2,3-diketo-5-methylthio-1-phosphopentane degradation reaction
   H2O + O2 + 2,3-diketo-5-methylthio-1-phosphopentane -> Formate + 2 H+ + Phosphate + 2-keto-4-methylthiobutyrate  (cytosol)

31. Glutathionylspermidine synthetase, EC 6.3.1.8, 6.3.1.9
   ATP + Reduced glutathione + Spermidine -> ADP + Glutathionylspermidine + H+ + Phosphate  (cytosol)
   Genes: WP_039390665.1

32. Glutathionylspermidine amidase, EC 3.5.1.-, 3.5.1.78
   Glutathionylspermidine + H2O -> Reduced glutathione + Spermidine  (cytosol)
   Genes: WP_039390665.1

33. Arginine succinyltransferase, EC 2.3.1.109
   L-Arginine + Succinyl-CoA -> CoA + H+ + N2-Succinyl-L-arginine  (cytosol)
   Genes: WP_069026145.1

34. Succinylarginine dihydrolase, EC 3.5.3.23
   2 H+ + 2 H2O + N2-Succinyl-L-arginine -> CO2 + 2 Ammonium + N2-Succinyl-L-ornithine  (cytosol)
   Genes: WP_069026144.1 or WP_069026147.1

35. Adenosylmethionine decarboxylase, EC 4.1.1.50
   S-Adenosyl-L-methionine + H+ -> S-Adenosylmethioninamine + CO2  (cytosol)
   Genes: speD [WP_010253978_1]

36. Aminopeptidase (pro-gly)
   H2O + L-Prolinylglycine -> Glycine + L-Proline  (cytosol)
   Genes: pepA [WP_010251654_1] or WP_031592488.1 or WP_033766848.1 or WP_069025861.1

37. Arginine decarboxylase, EC 4.1.1.19
   L-Arginine + H+ -> Agmatine + CO2  (periplasm)
   Genes: speA [WP_010248849_1]

38. Carbamoyl-phosphate synthase (glutamine-hydrolysing), EC 6.3.5.5
   2 ATP + L-Glutamine + H2O + Bicarbonate -> 2 ADP + Carbamoyl phosphate + L-Glutamate + 2 H+ + Phosphate  (cytosol)
   Genes: WP_031594010.1 or WP_033764458.1 or (WP_031594010.1 and WP_033764458.1)